# Cardiolipin Biosynthesis CL(16:0/18:1(11Z)/22:5(7Z,10Z,13Z,16Z,19Z)/22:5(7Z,10Z,13Z,16Z,19Z)) (SMP0092670, PW093691)

Organism: Rattus norvegicus
Category: Metabolic

## Reactions and transport
1. NADH + Dihydroxyacetone phosphate + Hydrogen Ion => NAD + Glycerol 3-phosphate; catalysed by Glycerol-3-phosphate dehydrogenase [NAD(+)], cytoplasmic (Gpd1l)
2. Palmityl-CoA + Glycerol 3-phosphate => Coenzyme A + LPA(16:0/0:0); catalysed by Glycerol-3-phosphate acyltransferase 2, mitochondrial (Gpat2)
3. LPA(16:0/0:0) + cis-Vaccenoyl-CoA => Coenzyme A + PA(16:0/18:1(11Z)); catalysed by 1-acylglycerol-3-phosphate O-acyltransferase 1
4. Transport: PA(16:0/18:1(11Z)) [Mitochondrial Outer Membrane] => PA(16:0/18:1(11Z)) [Mitochondrial Inner Membrane]
5. Cytidine triphosphate + PA(16:0/18:1(11Z)) => CDP-DG(16:0/18:1(11Z)) + Pyrophosphate; catalysed by Phosphatidate cytidylyltransferase (Cds2); EC 2.7.7.41
6. CDP-DG(16:0/18:1(11Z)) + Glycerol 3-phosphate => Cytidine monophosphate + PGP(16:0/18:1(11Z)); catalysed by CDP-diacylglycerol--glycerol-3-phosphate 3-phosphatidyltransferase (Pgs1); EC 2.7.8.5
7. Water + PGP(16:0/18:1(11Z)) => PG(16:0/18:1(11Z)) + Phosphate; catalysed by Phosphatidylglycerophosphatase and protein-tyrosine phosphatase 1 (Ptpmt1)
8. CDP-DG(22:5(7Z,10Z,13Z,16Z,19Z)/22:5(7Z,10Z,13Z,16Z,19Z)) + PG(16:0/18:1(11Z)) => Cytidine monophosphate + CL(16:0/18:1(11Z)/22:5(7Z,10Z,13Z,16Z,19Z)/22:5(7Z,10Z,13Z,16Z,19Z)); catalysed by Cardiolipin synthase (CMP-forming) (Crls1)

## Linked pathways
Glycolysis via Dihydroxyacetone phosphate

## Proteins
Phosphatidate cytidylyltransferase (Cds2, G3V8W2); Phosphatidylglycerophosphatase and protein-tyrosine phosphatase 1 (Ptpmt1, G3V7B6); CDP-diacylglycerol--glycerol-3-phosphate 3-phosphatidyltransferase (Pgs1, D4A5W8); Cardiolipin synthase (CMP-forming) (Crls1, Q5U2V5); Glycerol-3-phosphate dehydrogenase [NAD(+)] (Gpd1l, D3ZAP9); Glycerol-3-phosphate acyltransferase 2, mitochondrial (Gpat2, D3ZI76); 1-acylglycerol-3-phosphate O-acyltransferase 1

## Metabolites
CDP-DG(16:0/18:1(11Z)); CDP-DG(22:5(7Z,10Z,13Z,16Z,19Z)/22:5(7Z,10Z,13Z,16Z,19Z)); CL(16:0/18:1(11Z)/22:5(7Z,10Z,13Z,16Z,19Z)/22:5(7Z,10Z,13Z,16Z,19Z)); Coenzyme A; Cytidine monophosphate; Cytidine triphosphate; Dihydroxyacetone phosphate; Glycerol 3-phosphate; Hydrogen Ion; LPA(16:0/0:0); NAD; NADH; PA(16:0/18:1(11Z)); PG(16:0/18:1(11Z)); PGP(16:0/18:1(11Z)); Palmityl-CoA; Phosphate; Pyrophosphate; Water; cis-Vaccenoyl-CoA

## Summary
Cardiolipin (CL) is an important component of the inner mitochondrial membrane where it constitutes about 20% of the total lipid composition. It is essential for the optimal function of numerous enzymes that are involved in mitochondrial energy metabolism (Wikipedia). Cardiolipin biosynthesis occurs mainly in the mitochondria, but there also exists an alternative synthesis route for CDP-diacylglycerol that takes place in the endoplasmic reticulum. This second route may supplement this pathway. All membrane-localized enzymes are coloured dark green in the image. First, dihydroxyacetone phosphate (or glycerone phosphate) from glycolysis is used by the cytosolic enzyme glycerol-3-phosphate dehydrogenase [NAD(+)] to synthesize sn-glycerol 3-phosphate. Second, the mitochondrial outer membrane enzyme glycerol-3-phosphate acyltransferase esterifies an acyl-group to the sn-1 position of sn-glycerol 3-phosphate to form 1-acyl-sn-glycerol 3-phosphate (lysophosphatidic acid or LPA). Third, the enzyme 1-acyl-sn-glycerol-3-phosphate acyltransferase converts LPA into phosphatidic acid (PA or 1,2-diacyl-sn-glycerol 3-phosphate) by esterifying an acyl-group to the sn-2 position of the glycerol backbone. PA is then transferred to the inner mitochondrial membrane to continue cardiolipin synthesis. Fourth, magnesium-dependent phosphatidate cytidylyltransferase catalyzes the conversion of PA into CDP-diacylglycerol. Fifth, CDP-diacylglycerol--glycerol-3-phosphate 3-phosphatidyltransferase synthesizes phosphatidylglycerophosphate (PGP). Sixth, phosphatidylglycerophosphatase and protein-tyrosine phosphatase dephosphorylates PGP to form phosphatidylglycerol (PG). Last, cardiolipin synthase catalyzes the synthesis of cardiolipin by transferring a phosphatidyl group from a second CDP-diacylglycerol to PG. It requires a divalent metal cation cofactor.